One subsystem of BiGGr 562_61487, a genome-scale metabolic model of Escherichia coli (genome 562.61487): 18 reactions and 32 genes.
The model file names no subsystems; reactions are grouped by the subsystem or pathway that their identifiers have in BiGG, VMH, KEGG or MetaCyc, so a group may be only a fragment of its pathway.

1. Glucose-1-phosphatase, EC 3.1.3.10
   D-glucopyranose 1-phosphate(2-) + H2O → D-glucopyranose + phosphate  (cytosol)
   Genes: FPCKPFFP_01081 or FPCKPFFP_02904 or FPCKPFFP_02698

2. hexokinase (D-glucose:ATP), EC 2.7.1.1, 2.7.1.2
   ATP(4-) + D-glucopyranose → ADP(3-) + D-glucopyranose 6-phosphate(2-) + hydron  (cytosol)
   Genes: FPCKPFFP_01162

3. pyruvate kinase, EC 2.7.1.40
   ADP(3-) + hydron + phosphonatoenolpyruvate → ATP(4-) + pyruvate  (cytosol)
   Genes: FPCKPFFP_00620 or FPCKPFFP_00452

4. glucose-1-phosphate adenylyltransferase, EC 2.7.7.27
   ATP(4-) + D-glucopyranose 1-phosphate(2-) + hydron → ADP alpha-D-glucoside(2-) + diphosphate(3-)  (cytosol)
   Genes: FPCKPFFP_02418

5. phosphoenolpyruvate synthase, EC 2.7.9.2
   ATP(4-) + H2O + pyruvate → adenosine 5'-monophosphate(2-) + 2 hydron + phosphonatoenolpyruvate + phosphate  (cytosol)
   Genes: FPCKPFFP_00478

6. glyceraldehyde-3-phosphate dehydrogenase, EC 1.2.1.12, 1.2.1.59
   glyceraldehyde 3-phosphate(2-) + NAD(1-) + phosphate ⇌ 3-phosphonato-D-glyceroyl phosphate(4-) + hydron + NADH(2-)  (cytosol)
   Genes: FPCKPFFP_00544 or FPCKPFFP_00148

7. phosphoglycerate kinase, EC 2.7.2.3
   3-phosphonato-D-glycerate(3-) + ATP(4-) ⇌ 3-phosphonato-D-glyceroyl phosphate(4-) + ADP(3-)  (cytosol)
   Genes: FPCKPFFP_01693

8. enolase, EC 4.2.1.11
   2-phosphonato-D-glycerate(3-) ⇌ H2O + phosphonatoenolpyruvate  (cytosol)
   Genes: FPCKPFFP_01514

9. phosphofructokinase, EC 2.7.1.11
   ATP(4-) + beta-D-fructofuranose 6-phosphate(2-) → ADP(3-) + beta-D-fructofuranose 1,6-bisphosphate(4-) + hydron  (cytosol)
   Genes: FPCKPFFP_02996 or FPCKPFFP_00498

10. fructose-bisphosphatase, EC 3.1.3.11
   beta-D-fructofuranose 1,6-bisphosphate(4-) + H2O → beta-D-fructofuranose 6-phosphate(2-) + phosphate  (cytosol)
   Genes: FPCKPFFP_03462 or FPCKPFFP_03005 or FPCKPFFP_01697 or FPCKPFFP_02698

11. glucose-6-phosphate isomerase, EC 5.3.1.9
   D-glucopyranose 6-phosphate(2-) ⇌ beta-D-fructofuranose 6-phosphate(2-)  (cytosol)
   Genes: FPCKPFFP_03117

12. fructose 6-phosphate aldolase, EC 4.1.2
   beta-D-fructofuranose 6-phosphate(2-) ⇌ dihydroxyacetone + glyceraldehyde 3-phosphate(2-)  (cytosol)
   Genes: FPCKPFFP_04524 or FPCKPFFP_03032

13. fructose-bisphosphate aldolase, EC 4.1.2.13
   beta-D-fructofuranose 1,6-bisphosphate(4-) ⇌ glycerone phosphate(2-) + glyceraldehyde 3-phosphate(2-)  (cytosol)
   Genes: FPCKPFFP_01692 or FPCKPFFP_00861

14. triose-phosphate isomerase, EC 5.3.1.1
   glycerone phosphate(2-) ⇌ glyceraldehyde 3-phosphate(2-)  (cytosol)
   Genes: FPCKPFFP_02999

15. pyruvate dehydrogenase, EC 1.2.1, 1.2.1.51, 1.2.4.1
   coenzyme A(4-) + NAD(1-) + pyruvate → acetyl-CoA(4-) + CO2 + NADH(2-)  (cytosol)
   Genes: FPCKPFFP_03738 and FPCKPFFP_03739 and FPCKPFFP_03737

16. glucose-6-phosphate phosphatase, EC 3.1.3.58, 3.1.3.9
   D-glucopyranose 6-phosphate(2-) + H2O → D-glucopyranose + phosphate  (cytosol)
   Genes: FPCKPFFP_04521 or FPCKPFFP_02829 or FPCKPFFP_01081

17. Glucose-1-phosphatase, EC 3.1.3.10
   D-glucopyranose 1-phosphate(2-) + H2O → D-glucopyranose + phosphate  (periplasm)
   Genes: FPCKPFFP_04764 or FPCKPFFP_04053

18. phosphoglycerate mutase, EC 5.4.2.1, 5.4.2.11, 5.4.2.12
   2-phosphonato-D-glycerate(3-) ⇌ 3-phosphonato-D-glycerate(3-)  (cytosol)
   Genes: FPCKPFFP_04454 or FPCKPFFP_02612

Subsystem: Glycolysis / Gluconeogenesis